A KEGG organism pathway
Organism: Streptomyces sp. 769 (Prokaryotes > Bacteria > Actinomycetota > Streptomyces)
Genes are placed on KEGG's reference pathway by orthology. The organism may not use every step.

[Reactions]
  Digalactosylceramide => Galactosylceramide. Digalactosylceramide + H2O <=> Galactosylceramide + D-Galactose (R04019, EC 3.2.1.22). Catalysed by alpha-galactosidase: GZL_07409.
  Gangliotriaosylceramide-II3 sulfate => Lactosylceramide sulfate. Gangliotriaosylceramide-II3 sulfate + H2O <=> Lactosylceramide sulfate + N-Acetyl-D-galactosamine (R12963, EC 3.2.1.52). Catalysed by hexosaminidase: GZL_05516, GZL_03818, GZL_05649.
  GM4 => Galactosylceramide. Galactosylceramide + N-Acetylneuraminate <=> GM4 + H2O (R04018, EC 3.2.1.18). Catalysed by sialidase-1: GZL_02272.
  Globoside => alpha-D-Galactosyl-(1->4)-beta-D-galactosyl-(1->4)-beta-D-glucosyl-(1<->1)-ceramide. alpha-D-Galactosyl-(1->4)-beta-D-galactosyl-(1->4)-beta-D-glucosyl-(1<->1)-ceramide + N-Acetyl-D-galactosamine <=> Globoside + H2O (R04184, EC 3.2.1.52). Catalysed by hexosaminidase: GZL_05516, GZL_03818, GZL_05649.
  alpha-D-Galactosyl-(1->4)-beta-D-galactosyl-(1->4)-beta-D-glucosyl-(1<->1)-ceramide => Lactosylceramide. alpha-D-Galactosyl-(1->4)-beta-D-galactosyl-(1->4)-beta-D-glucosyl-(1<->1)-ceramide + H2O <=> D-Galactose + Lactosylceramide (R03618, EC 3.2.1.22). Catalysed by alpha-galactosidase: GZL_07409.
  N-Acetyl-D-galactosaminyl-(N-acetylneuraminyl)-D-galactosyl-D-glucosylceramide => GM3. N-Acetyl-D-galactosaminyl-(N-acetylneuraminyl)-D-galactosyl-D-glucosylceramide + H2O <=> GM3 + N-Acetyl-D-galactosamine (R04586, EC 3.2.1.52). Catalysed by hexosaminidase: GZL_05516, GZL_03818, GZL_05649.
  GM3 => Lactosylceramide. Lactosylceramide + N-Acetylneuraminate <=> GM3 + H2O (R03491, EC 3.2.1.18). Catalysed by sialidase-1: GZL_02272.
  GA2 => Lactosylceramide. GA2 + H2O <=> Lactosylceramide + N-Acetyl-D-galactosamine (R03492, EC 3.2.1.52). Catalysed by hexosaminidase: GZL_05516, GZL_03818, GZL_05649.

This pathway is Sphingolipid metabolism - Streptomyces sp. 769.
KEGG pathway stre00600
Class: Metabolism > Lipid metabolism
